One subsystem of SRR9205751.asm1 (Gibbons-Lab/2021_microbiome_course_data), a genome-scale metabolic model of an organism or community that the file does not name: 16 reactions and 20 genes.
The model file names no subsystems; reactions are grouped by the subsystem or pathway that their identifiers have in BiGG, VMH, KEGG or MetaCyc, so a group may be only a fragment of its pathway.

1. Oxoglutarate dehydrogenase (dihydrolipoamide S-succinyltransferase), EC 2.3.1.61
   CoA + S Succinyldihydrolipoamide => Dihydrolipoamide + Succinyl-CoA  (cytosol)
   Genes: k141_23_31

2. Succinyl-CoA synthetase (ADP-forming), EC 6.2.1.5
   ATP + CoA + Succinate <=> ADP + Phosphate + Succinyl-CoA  (cytosol)
   Genes: k141_90_205 or (k141_103_150 and k141_103_151)

3. FRD, EC 1.3.5.1
   FADH2 + Fumarate => FAD + Succinate  (cytosol)
   Genes: k141_90_200

4. Fumarate reductase
   Fumarate + Menaquinol 8 => Menaquinone 8 + Succinate  (cytosol)
   Genes: k141_90_200

5. Fumarate reductase, EC 1.3.99.1
   2-Demethylmenaquinol 8 + Fumarate => 2-Demethylmenaquinone 8 + Succinate  (cytosol)
   Genes: k141_90_200

6. Fumarase, EC 4.2.1.2
   Fumarate + H2O <=> L-Malate  (cytosol)
   Genes: k141_6_413 or k141_93_82

7. Malate dehydrogenase, EC 1.1.1.299, 1.1.1.37
   L-Malate + NAD+ <=> H+ + NADH + Oxaloacetate  (cytosol)
   Genes: k141_66_257

8. Citrate synthase, EC 2.3.3.1, 2.3.3.16, 2.3.3.3
   Acetyl-CoA + H2O + Oxaloacetate => Citrate + CoA + H+  (cytosol)
   Genes: k141_35_135

9. Aconitate hydratase, EC 4.2.1.3
   Citrate <=> Isocitrate  (cytosol)
   Genes: k141_35_137 or (k141_68_3 and k141_68_4)

10. Aconitase (half-reaction B, Isocitrate hydro-lyase), EC 4.2.1.3
   Cis-Aconitate + H2O <=> Isocitrate  (cytosol)
   Genes: k141_35_137

11. Isocitrate dehydrogenase (NADP), EC 1.1.1.42
   Isocitrate + NADP+ <=> 2-Oxoglutarate + CO2 + NADPH  (cytosol)
   Genes: k141_35_136

12. 2-Oxogluterate dehydrogenase, EC 1.2.1.52, 1.2.4.2, 1.8.1.4, 2.3.1.61
   2-Oxoglutarate + CoA + NAD+ => CO2 + NADH + Succinyl-CoA  (cytosol)
   Genes: k141_59_57 or k141_90_202 or (k141_23_31 and k141_90_202)

13. MNXR84838
   2-Oxoglutarate + CoA + 2 Oxidized ferredoxin => CO2 + 2 Reduced ferredoxin + H+ + Succinyl-CoA  (cytosol)
   Genes: k141_6_272 and k141_6_273

14. 2 oxoglutarate decarboxylase, EC 4.1.1.71
   2-Oxoglutarate + H+ => CO2 + Succinic semialdehyde  (cytosol)
   Genes: k141_101_13 or k141_60_38

15. Aconitase (half-reaction A, Citrate hydro-lyase), EC 4.2.1.3
   Citrate <=> Cis-Aconitate + H2O  (cytosol)
   Genes: k141_35_137

16. Succinate dehydrogenase, EC 1.3.5.1
   FADH2 + Fumarate => FAD + Succinate  (cytosol)
   Genes: k141_6_123 or k141_90_200

Genes: k141_35_137, k141_68_3, k141_68_4, k141_59_57, k141_90_202, k141_23_31, k141_35_135, k141_90_200, k141_6_413, k141_93_82, k141_35_136, k141_6_272, k141_6_273, k141_66_257, k141_101_13, k141_60_38, k141_6_123, k141_90_205, k141_103_150, k141_103_151

Subsystem: Citric Acid Cycle